athaliana (AuReMe/aureme_docker): Fluorene degradation
Organism: an organism or community that the file does not name
5 reactions and 116 genes.

reaction | equation | compartment | EC | gene rule | PMID
R00750_c: threonine aldolase family protein | Acetaldehyde + Pyruvate_c <=> 4-Hydroxy-2-oxopentanoate | cytosol | 4.1.3.39 | - | -
R03966_c: enoyl-CoA hydratase/isomerase family | 2-Hydroxymuconate => (Z)-5-Oxohex-2-enedioate | cytosol | 5.3.2.- | - | -
R04223_c: 2,3-biphosphoglycerate-independent phosphoglycerate mutase family protein / phosphoglyceromutase family protein | (Z)-5-Oxohex-2-enedioate + H2O_c => 4-Hydroxy-2-oxopentanoate + CO2_c | cytosol | 4.1.1.- | Q8L816_AT4G09520 or Q9M0P1_AT4G09520 or F4JK17_AT4G09520 | -
R07804_c: isoflavone reductase, putative | (+)-(3S,4R)-cis-3,4-Dihydroxy-3,4-dihydrofluorene => 3,4-Dihydroxyfluorene + 2 H+_c | cytosol | 1.3.1.- | P52577_AT1G75280 or A0A0B7FS78_AT1G75280 or A0A0B7G3P8_AT1G75280 or Q9SVP6_AT4G13660 | -
R05494_c: cytochrome P450, putative | Fluorene + Oxygen_c + 2 H+_c + 2 e- => Fluoren-9-ol + H2O_c | cytosol | 1.14.-.- | F4HS79_AT1G01190 or Q9MAL6_AT1G01190 or Q9LMM1_AT1G01600 or Q9SAB7_AT1G11600 or Q9SAB6_AT1G11610 or F4I8Y7_AT1G11610 or Q9SAE3_AT1G13090 or Q8LB43_AT1G13090 or Q9SAE4_AT1G13100 or Q8GZ11_AT1G13100 or Q9LMX7_AT1G13710 or O49340_AT2G30750 or Q8GWF7_AT2G30750 or O49342_AT2G30770 or Q38933_AT3G10230 or Q94F12_AT3G13730 or Q94IA6_AT3G13730 or Q9LTM7_AT3G26150 or Q9LTM6_AT3G26160 or Q9LTM4_AT3G26170 or Q541W8_AT3G26170 or Q9LTM2_AT3G26190 or Q9LTM1_AT3G26200 or Q9LTM0_AT3G26210 or O65785_AT3G26220 or Q9LTL8_AT3G26230 or Q84NF4_AT3G26230 or Q9LTL2_AT3G26270 or O65786_AT3G26280 or Q9LTL0_AT3G26290 or Q9LIP6_AT3G26300 or Q9LIP5_AT3G26310 or Q0WVN2_AT3G26310 or Q9LIP4_AT3G26320 or Q9LW27_AT3G26830 or B0ZY59_AT3G26830 or Q940V4_AT3G30180 or Q9LXM3_AT3G44250 or Q94BN0_AT3G48360 or F4J865_AT3G52970 or F4J864_AT3G52970 or Q8GXT5_AT3G52970 or O65784_AT3G53280 or Q945N0_AT3G53280 or Q56YR6_AT3G53280 or Q8L6Z6_AT3G53280 or Q9SCN3_AT3G53290 or Q9SCN2_AT3G53300 or Q9LXX7_AT3G56630 or Q9ZPH4_AT4G04930 or Q9T0K0_AT4G13290 or Q56Y21_AT4G13290 or Q9T0K2_AT4G13310 or F4JT00_AT4G13310 or Q0WPP6_AT4G13310 or O23391_AT4G15350 or O23389_AT4G15360 or Q9SZ46_AT4G31940 or Q42600_AT4G36220 or Q9C543_AT4G36220 or Q9M066_AT4G36380 or Q9SW67_AT4G37310 or Q940P7_AT4G37310 or Q0WU93_AT4G37310 or O23156_AT4G37320 or O23155_AT4G37330 or Q0WTJ5_AT4G37330 or O23154_AT4G37340 or Q682J4_AT4G37340 or Q9SZT6_AT4G37360 or Q9SW68_AT4G37360 or Q9SZT7_AT4G37370 or Q8LCN8_AT4G37370 or Q0WTF4_AT4G37400 or Q6NQ75_AT4G37400 or Q9SZU0_AT4G37400 or Q9SZU1_AT4G37410 or C0Z2S6_AT4G37410 or Q8VYA6_AT4G37410 or O65790_AT4G37430 or Q8S9L8_AT4G37430 or Q8H137_AT4G37430 or F4JW83_AT5G04330 or Q9LZ62_AT5G04630 or Q9LZ31_AT5G04660 or A8MRD1_AT5G05690 or Q42569_AT5G05690 or F4K0T0_AT5G05690 or Q9FIB0_AT5G09970 or Q9FMY1_AT5G23190 or P58046_AT5G24950 or P58045_AT5G24960 or P58049_AT5G25120 or Q9ZU07_AT5G25130 or Q681L2_AT5G25130 or P58050_AT5G25140 or P58051_AT5G25180 or Q9FG65_AT5G36220 or Q9FMA5_AT5G38970 or Q9FH66_AT5G42590 or Q56Y26_AT5G42590 or Q9FHC8_AT5G52320 or Q8GXI6_AT5G52320 or Q38932_AT5G57030 or Q9LVD6_AT5G57220 or C3W7I0_AT5G57220 or Q9LVD2_AT5G57260 or Q84WB3_AT5G57260 or P48422_AT5G58860 | -